AGORA2 Escherichia coli 2845650: Drug metabolism
Organism: Escherichia coli 2845650
184 reactions and 3 genes.

reaction | equation | compartment | EC | gene rule | PMID
1-hydroxy S-ibuprofen beta-glucuronidase | 1-hydroxy S-ibuprofen-glucuronide + H2O → 1-hydroxy S-ibuprofen + D-glucuronate + H+ | cytosol | - | 1116125.3.2121_56.peg | -
1-OH-midazolam-glucuronide beta-glucuronidase | 1-OH-midazolam-glucuronide + H2O → 1-OH-midazolam + D-glucuronate | cytosol | - | 1116125.3.2121_56.peg | -
2-hydroxy-atorvastatin-acyl-glucuronide beta-glucuronidase | 2-hydroxy-atorvastatin-acyl-glucuronide + H2O → 2-hydroxy-atorvastatin-acid / ortho-hydroxy-atorvastatin acid + D-glucuronate + H+ | cytosol | - | 1116125.3.2121_56.peg | -
2-hydroxy-atorvastatin-lactone-glucuronide beta-glucuronidase | 2-hydroxy-atorvastatin-lactone-glucuronide + H2O → 2-hydroxy-atorvastatin-lactone / ortho-hydroxy-atorvastatin lactone + D-glucuronate | cytosol | - | 1116125.3.2121_56.peg | -
2-hydroxy-S-ibuprofen beta-glucuronidase | 2-hydroxy S-ibuprofen-glucuronide + H2O → 2-hydroxy-S-ibuprofen + D-glucuronate + H+ | cytosol | - | 1116125.3.2121_56.peg | -
2-Hydroxy Carbamazepine Glucuronide beta-glucuronidase | 2-Hydroxy Carbamazepine Glucuronide + H2O → 2-Hydroxycarbamazepine + D-glucuronate | cytosol | - | 1116125.3.2121_56.peg | -
2-Hydroxymetronidazole Glucuronide beta-glucuronidase | 2-Hydroxymetronidazole Glucuronide + H2O → 2-Hydroxymetronidazole + D-glucuronate | cytosol | - | 1116125.3.2121_56.peg | -
3-hydroxy S-ibuprofen beta-glucuronidase | 3-hydroxy S-ibuprofen-glucuronide + H2O → 3-hydroxy S-ibuprofen + D-glucuronate + H+ | cytosol | - | 1116125.3.2121_56.peg | -
3-Hydroxy Carbamazepine Glucuronide beta-glucuronidase | 3-Hydroxy Carbamazepine Glucuronide + H2O → 3-Hydroxycarbamazepine + D-glucuronate | cytosol | - | 1116125.3.2121_56.peg | -
3-Hydroxydesloratadine Glucuronide beta-glucuronidase | 3-Hydroxydesloratadine Glucuronide + H2O → 3-Hydroxydesloratadine + D-glucuronate | cytosol | - | 1116125.3.2121_56.peg | -
3-Hydroxy N-Desethylamiodarone Glucuronide (3-Hydroxy_MDEA_Glc) (M15) beta-glucuronidase | 3-Hydroxy N-Desethylamiodarone Glucuronide (3-Hydroxy_MDEA_Glc) (M15) + H2O → 3-Hydroxy N-Desethylamiodarone (3-Hydroxy_MDEA) (M8) + D-glucuronate | cytosol | - | 1116125.3.2121_56.peg | -
3-Hydroxymorphinan O-Glucuronide beta-glucuronidase | 3-Hydroxymorphinan O-Glucuronide + H2O → 3-Hydroxymorphinan + D-glucuronate | cytosol | - | 1116125.3.2121_56.peg | -
4-Dehydroxytempol 1-O-Glucuronide beta-glucuronidase | 4-Dehydroxytempol 1-O-Glucuronide + H2O → 4-Dehydroxytempol + D-glucuronate + H+ | cytosol | - | 1116125.3.2121_56.peg | -
4-OH-midazolam-glucuronide beta-glucuronidase | 4-OH-midazolam-glucuronide + H2O → 4-OH-midazolam + D-glucuronate | cytosol | - | 1116125.3.2121_56.peg | -
4-Hydroxydiclofenac Glucuronide beta-glucuronidase | 4-Hydroxydiclofenac Glucuronide + H2O → 4-Hydroxydiclofenac + D-glucuronate + H+ | cytosol | - | 1116125.3.2121_56.peg | -
4-Hydroxybenzyl Ketoprofen Glucuronide beta-glucuronidase | 4-Hydroxybenzyl Ketoprofen Glucuronide + H2O → 4-Hydroxybenzyl Ketoprofen + D-glucuronate + H+ | cytosol | - | 1116125.3.2121_56.peg | -
4-Hydroxy Levamisole Glucuronide beta-glucuronidase | 4-Hydroxy Levamisole Glucuronide + H2O → 4-Hydroxy Levamisole (M1) + D-glucuronate | cytosol | - | 1116125.3.2121_56.peg | -
4-Hydroxymethamphetamine Glucuronide beta-glucuronidase | 4-Hydroxymethamphetamine Glucuronide + H2O → 4-Hydroxymethamphetamine + D-glucuronate + H+ | cytosol | - | 1116125.3.2121_56.peg | -
4-Hydroxypropranolol Glucuronide beta-glucuronidase | 4-Hydroxypropranolol Glucuronide + H2O → 4-Hydroxypropanolol + D-glucuronate | cytosol | - | 1116125.3.2121_56.peg | -
4-Hydroxy Triazolam Glucuronide beta-glucuronidase | 4-Hydroxy Triazolam Glucuronide + H2O → 4-Hydroxytriazolam + D-glucuronate | cytosol | - | 1116125.3.2121_56.peg | -
4-Hydroxyvoriconazole Glucuronide beta-glucuronidase | 4-Hydroxyvoriconazole Glucuronide + H2O → 4-Hydroxyvoriconazole + D-glucuronate + H+ | cytosol | - | 1116125.3.2121_56.peg | -
5-hydroxy-fluvastatin-glucuronide beta-glucuronidase | 5-hydroxy-fluvastatin-glucuronide + H2O → 5-hydroxy-fluvastatin + D-glucuronate | cytosol | - | 1116125.3.2121_56.peg | -
5-Hydroxy-Sulfapyridine-O-Glucuronide beta-glucuronidase | 5-Hydroxy-Sulfapyridine-O-Glucuronide + H2O → 5-Hydroxy-Sulfapyridine + D-glucuronate + H+ | cytosol | - | 1116125.3.2121_56.peg | -
6-beta-OH-gliclazide-glucuronide beta-glucuronidase | 6-beta-OH-gliclazide-glucuronide + H2O → 6-beta-OH-gliclazide + D-glucuronate | cytosol | - | 1116125.3.2121_56.peg | -
6-hydroxy-fluvastatin-glucuronide beta-glucuronidase | 6-hydroxy-fluvastatin-glucuronide + H2O → 6-hydroxy-fluvastatin + D-glucuronate | cytosol | - | 1116125.3.2121_56.peg | -
7-beta-OH-gliclazide beta-glucuronidase | 7-beta-OH-gliclazide-glucuronide + H2O → 7-beta-OH-gliclazide + D-glucuronate | cytosol | - | 1116125.3.2121_56.peg | -
7-hydroxy-Efavirenz Glucuronide beta-glucuronidase | 7-hydroxy-Efavirenz Glucuronide + H2O → 7-hydroxy-Efavirenz + D-glucuronate + H+ | cytosol | - | 1116125.3.2121_56.peg | -
8 14-Dihydroxyefavirenz Glucuronide beta-glucuronidase | 8,14-Dihydroxyefavirenz Glucuronide + H2O → 8,14-Dihydroxyefavirenz + D-glucuronate + H+ | cytosol | - | 1116125.3.2121_56.peg | -
8-hydroxy-Efavirenz Glucuronide beta-glucuronidase | 8-hydroxy-Efavirenz Glucuronide + H2O → 8-hydroxy-Efavirenz + D-glucuronate + H+ | cytosol | - | 1116125.3.2121_56.peg | -
5-aminosalicylic acid acetylation | 5-Aminosalicylic Acid (Mesalamine) + Acetyl-CoA → N-Acetyl-5-Aminosalicylic Acid + CoA | cytosol | - | 1116125.3.1950_48.peg | -
Acetaminophen glucuronide beta-glucuronidase | Acetaminophen glucuronide + H2O → acetaminophen/ paracetamol + D-glucuronate | cytosol | - | 1116125.3.2121_56.peg | -
Acetaminophen Glucuronide beta-glucuronidase | Acetaminophen Glucuronide + H2O → acetaminophen/ paracetamol + D-glucuronate | cytosol | - | 1116125.3.2121_56.peg | -
Acetyl 4-Aminobenzoylglycine Glucuronide beta-glucuronidase | Acetyl 4-Aminobenzoylglycine Glucuronide + H2O → Acetyl 4-Aminobenzoylglycine + D-glucuronate | cytosol | - | 1116125.3.2121_56.peg | -
Glycerone Phosphate Phosphohydrolase (Fostamatinib), periplasmatic | O2 [periplasm] + R788 (Fostamatinib) [periplasm] → CO2 [periplasm] + H+ [cytosol] + phosphate [cytosol] + R406 [periplasm] | several | - | - | -
4-Hydroxyalprazolam Glucuronide beta-glucuronidase | 4-Hydroxyalprazolam Glucuronide + H2O → 4-Hydroxyalprazolam + D-glucuronate | cytosol | - | 1116125.3.2121_56.peg | -
Alpha-Hydroxyalprazolam Glucuronide beta-glucuronidase | Alpha-Hydroxyalprazolam Glucuronide + H2O → Alpha-Hydroxyalprazolam + D-glucuronate | cytosol | - | 1116125.3.2121_56.peg | -
Desmethylalfentanil Glucuronide (AM14 Glucuronide) beta-glucuronidase | Desmethylalfentanil Glucuronide (AM14 Glucuronide) + H2O → Desmethylalfentanil (AM14) + D-glucuronate + H+ | cytosol | - | 1116125.3.2121_56.peg | -
AM1c-glucuronide (cyclosporine) beta-glucuronidase | AM1c-glucuronide (cyclosporine) + H2O → AM1c (cyclosporine) + D-glucuronate | cytosol | - | 1116125.3.2121_56.peg | -
N-(4-Hydroxyphenyl)Propanamide Glucuronide (AM5 Glucuronide) beta-glucuronidase | N-(4-Hydroxyphenyl)Propanamide Glucuronide (AM5 Glucuronide) + H2O → N-(4-Hydroxyphenyl)Propanamide (AM5) + D-glucuronate + H+ | cytosol | - | 1116125.3.2121_56.peg | -
Desmethylnoralfentanil Glucuronide (AM6 Glucuronide) beta-glucuronidase | Desmethylnoralfentanil Glucuronide (AM6 Glucuronide) + H2O → Desmethylnoralfentanil (AM6) + D-glucuronate + H+ | cytosol | - | 1116125.3.2121_56.peg | -
Carboxylamiodarone Glucuronide (M19) beta-glucuronidase | Carboxylamiodarone Glucuronide (M19) + H2O → Carboxylamiodarone (M12) + D-glucuronate + H+ | cytosol | - | 1116125.3.2121_56.peg | -
Amiodarone Glucuronide (M16) beta-glucuronidase | Amiodarone Glucuronide (M16) + H2O → Amiodarone + D-glucuronate + H+ | cytosol | - | 1116125.3.2121_56.peg | -
Amantadine M6 Glucuronide beta-glucuronidase | Amantadine M6 Glucuronide + H2O → Oxidation Product Of M3 M6 + D-glucuronate | cytosol | - | 1116125.3.2121_56.peg | -
4-Aminobenzoylglycine Glucuronide beta-glucuronidase | 4-Aminobenzoylglycine Glucuronide + H2O → 4-Aminobenzoylglycine + D-glucuronate | cytosol | - | 1116125.3.2121_56.peg | -
atorvastatin-acyl-glucuronide / G2 beta-glucuronidase | atorvastatin-acyl-glucuronide / G2 → atorvastatin-lactone + D-glucuronate | cytosol | - | 1116125.3.2121_56.peg | -
atorvastatin-ether-glucuronide -G1 beta-glucuronidase | atorvastatin-ether-glucuronide -G1 + 2 H2O → atorvastatin-acid + 2 D-glucuronate | cytosol | - | 1116125.3.2121_56.peg | -
atorvastatin-lactone-ether-glucuronide / G3 beta-glucuronidase | atorvastatin-lactone-ether-glucuronide / G3 + H2O → atorvastatin-lactone + D-glucuronate | cytosol | - | 1116125.3.2121_56.peg | -
Bis-(P-Hydroxy-Phenyl)-Pyridyl-2-Methane Glucuronide beta-glucuronidase | Bis-(P-Hydroxy-Phenyl)-Pyridyl-2-Methane Glucuronide + H2O → (Bis-(P-Hydroxyphenyl)-Pyridyl-2-Methane + D-glucuronate + H+ | cytosol | - | 1116125.3.2121_56.peg | -
BILR M10 beta-glucuronidase | BILR M10 + H2O → BILR 355 + D-glucuronate + H+ | cytosol | - | 1116125.3.2121_56.peg | -
BILR M12 beta-glucuronidase | BILR M12 + H2O → BILR M7 + D-glucuronate + H+ | cytosol | - | 1116125.3.2121_56.peg | -
BILR M15 beta-glucuronidase | BILR M15 + H2O → BILR M14 + D-glucuronate + H+ | cytosol | - | 1116125.3.2121_56.peg | -
BILR M16 beta-glucuronidase | BILR M16 + H2O → BILR 355 + D-glucuronate + H+ | cytosol | - | 1116125.3.2121_56.peg | -
Bosentan Glucuronide beta-glucuronidase | Bosentan Glucuronide + H2O → Bosentan + D-glucuronate + H+ | cytosol | - | 1116125.3.2121_56.peg | -
Benzoic Acid Glucuronide beta-glucuronidase | Benzoic Acid Glucuronide + H2O → benzoate + D-glucuronate + H+ | cytosol | - | 1116125.3.2121_56.peg | -
Chloramphenicol Microbiota nitroreduction, periplasmatic | Chloramphenicol [periplasm] + H+ [cytosol] + NADPH [cytosol] ⇌ H2O [cytosol] + NADP+ [cytosol] + Nitrosochloramphenicol [periplasm] | several | - | - | -
S-carboxy ibuprofen beta-glucuronidase | S-carboxy ibuprofen glucuronide + H2O → S-carboxy ibuprofen + D-glucuronate + H+ | cytosol | - | 1116125.3.2121_56.peg | -
Carbamazepine Glucuronide beta-glucuronidase | Carbamazepine Glucuronide + H2O → Carbamazepine + D-glucuronate | cytosol | - | 1116125.3.2121_56.peg | -
Cytochrome Cbb3 oxidase (Ubiquinol), periplasmatic | 4 H+ [cytosol] + 0.5 O2 [cytosol] + Ubiquinol-8 [cytosol] → H2O [cytosol] + 4 H+ [periplasm] + Ubiquinone-8 [cytosol] | several | - | - | -
CD6168 Glucuronide beta-glucuronidase | CD6168 Glucuronide + H2O → CD6168 + D-glucuronate + 2 H+ | cytosol | - | 1116125.3.2121_56.peg | -
Chloramphenicol 3-Glucuronide beta-glucuronidase | Chloramphenicol 3-Glucuronide + H2O → Chloramphenicol + D-glucuronate | cytosol | - | 1116125.3.2121_56.peg | -
Carboxycelecoxib Glucuronide beta-glucuronidase | Carboxycelecoxib Glucuronide + H2O → Carboxycelecoxib + D-glucuronate + H+ | cytosol | - | 1116125.3.2121_56.peg | -
Celecoxib Glucuronide beta-glucuronidase | Celecoxib Glucuronide + H2O → Celecoxib + D-glucuronate | cytosol | - | 1116125.3.2121_56.peg | -
Clopidogrel Acyl-Beta-D-Glucuronide beta-glucuronidase | Clopidogrel Acyl-Beta-D-Glucuronide + H2O → Clopidogrel Carboxylic Acid + D-glucuronate | cytosol | - | 1116125.3.2121_56.peg | -
cerivastatin-M1-glucuronide beta-glucuronidase | cerivastatin-M1-glucuronide + H2O → cerivastatin-M1 + D-glucuronate | cytosol | - | 1116125.3.2121_56.peg | -
cerivastatin-M23-glucuronide beta-glucuronidase | cerivastatin-M23-glucuronide + H2O → cerivastatin-M23 + D-glucuronate | cytosol | - | 1116125.3.2121_56.peg | -
Clonazepam Microbiota nitroreduction, periplasmatic | Clonazepam [periplasm] + 3 H+ [cytosol] + 3 NADPH [cytosol] ⇌ 7-Aminoclonazepam [periplasm] + 2 H2O [cytosol] + 3 NADP+ [cytosol] | several | - | - | -
Deaminated Amiodarone Glucuronide (M14) beta-glucuronidase | Deaminated Amiodarone Glucuronide (M14) + H2O → Deaminated Amiodarone (M5) + D-glucuronate | cytosol | - | 1116125.3.2121_56.peg | -
Diclofenac Acyl Glucuronide beta-glucuronidase | Diclofenac Acyl Glucuronide + H2O → Diclofenac + D-glucuronate + H+ | cytosol | - | 1116125.3.2121_56.peg | -
Di-N-Desethylamiodarone Glucuronide Conjugate (DDEA_Glc) beta-glucuronidase | Di-N-Desethylamiodarone Glucuronide Conjugate (DDEA_Glc) + H2O → Di-N-Desethylamiodarone (DDEA) + D-glucuronate | cytosol | - | 1116125.3.2121_56.peg | -
Desmethylastemozole Glucuronide beta-glucuronidase | Desmethylastemozole Glucuronide + H2O → Desmethylastemizole + D-glucuronate | cytosol | - | 1116125.3.2121_56.peg | -
Digoxin 16-Glucuronide beta-glucuronidase | Digoxin 16-Glucuronide + H2O → Digoxin + D-glucuronate + H+ | cytosol | - | 1116125.3.2121_56.peg | -
Deleobuvir Glucuronide beta-glucuronidase | Deleobuvir Glucuronide + H2O → Deleobuvir + D-glucuronate + 2 H+ | cytosol | - | 1116125.3.2121_56.peg | -
Donepezil Metabolite M11 beta-glucuronidase | Donepezil Metabolite M11 + H2O → 6-O-Desmethyldonepezil + D-glucuronate | cytosol | - | 1116125.3.2121_56.peg | -
Donepezil Metabolite M12 beta-glucuronidase | Donepezil Metabolite M12 + H2O → 5-O-Desmethyl Donepezil + D-glucuronate | cytosol | - | 1116125.3.2121_56.peg | -
Donepezil Metabolite M13 beta-glucuronidase | Donepezil Metabolite M13 + H2O → Donepezil Metabolite M9 + D-glucuronate | cytosol | - | 1116125.3.2121_56.peg | -
Donepezil Metabolite M14 beta-glucuronidase | Donepezil Metabolite M14 + H2O → Donepezil Metabolite M9 + D-glucuronate | cytosol | - | 1116125.3.2121_56.peg | -
Etravarine Dihydroxylated Glucuronide beta-glucuronidase | Etravarine Dihydroxylated Glucuronide + H2O → Etravarine Dihydroxylated (M4, M5, M6) + D-glucuronate + H+ | cytosol | - | 1116125.3.2121_56.peg | -
Dihydroxyvoriconazole Glucuronide beta-glucuronidase | Dihydroxyvoriconazole Glucuronide + H2O → Dihydroxyvoriconazole + D-glucuronate + H+ | cytosol | - | 1116125.3.2121_56.peg | -
Dextrorphan O-Glucuronide beta-glucuronidase | Dextrorphan O-Glucuronide + H2O → Dextrorphan + D-glucuronate + H+ | cytosol | - | 1116125.3.2121_56.peg | -
Efavirenz Glucuronide beta-glucuronidase | Efavirenz Glucuronide + H2O → Efavirenz + D-glucuronate + H+ | cytosol | - | 1116125.3.2121_56.peg | -
Eltrombopag Glucuronide (M2) beta-glucuronidase | Eltrombopag Glucuronide (M2) + H2O → Eltrombopag + D-glucuronate + H+ | cytosol | - | 1116125.3.2121_56.peg | -
Eltrombopag M4 (Glucuronide Conjugate) beta-glucuronidase | Eltrombopag M4 (Glucuronide Conjugate) + H2O → D-glucuronate + H+ + Sb_Y (Intermediate Of M4) | cytosol | - | 1116125.3.2121_56.peg | -
Estradiol-17-glucuronide beta-glucuronidase | 17beta-estradiol 3-glucosiduronic acid + H2O → Estradiol c + D-glucuronate + H+ | cytosol | - | 1116125.3.2121_56.peg | -
Estriol-16-glucuronide beta-glucuronidase | 16-Glucuronide-estriol + H2O → Estriol c + D-glucuronate + H+ | cytosol | - | 1116125.3.2121_56.peg | -
Estrone-3-glucuronide beta-glucuronidase | estrone 3-glucosiduronic acid + H2O → Estrone cytosol + D-glucuronate + H+ | cytosol | - | 1116125.3.2121_56.peg | -
Ezetimibe Glucuronide beta-glucuronidase | Ezetimibe Glucuronide + H2O → Ezetimibe + D-glucuronate | cytosol | - | 1116125.3.2121_56.peg | -
Cytosine Deaminase (5-Fluorocytosine) | 5-Fluorocytosine + H2O + H+ → 5-Fluorouracil + Ammonium | cytosol | - | 1116125.3.538.peg | -
Cytosine Deaminase (5-Fluorocytosine), periplasmatic | 5-Fluorocytosine + H2O + H+ → 5-Fluorouracil + Ammonium | periplasm | - | - | -
fluvstatin-glucuronide beta-glucuronidase | fluvstatin-glucuronide + H2O → fluvastatin + D-glucuronate | cytosol | - | 1116125.3.2121_56.peg | -
des-isopropyl-dihydro-fluvastatin-tetranor-glucuronide beta-glucuronidase | des-isopropyl-dihydro-fluvastatin-tetranor-glucuronide + H2O → des-isopropyl-dihydro-fluvastatin-tetranor + D-glucuronate | cytosol | - | 1116125.3.2121_56.peg | -
Galantamine Glucuronide beta-glucuronidase | Galantamine Glucuronide + H2O → D-glucuronate + Galantamine | cytosol | - | 1116125.3.2121_56.peg | -
Gemfibrozil 1-O-Beta-Glucuronide beta-glucuronidase | Gemfibrozil 1-O-Beta-Glucuronide + H2O → D-glucuronate + Gemfibrozil + H+ | cytosol | - | 1116125.3.2121_56.peg | -
M3 Glucuronide beta-glucuronidase | M3 Glucuronide + H2O → D-glucuronate + Gemfibrozil M3 (Benzoic Acid Metabolite) + H+ | cytosol | - | 1116125.3.2121_56.peg | -
M2 Glucuronide beta-glucuronidase | M2 Glucuronide + H2O → D-glucuronate + Gemfibrozil M2 (Benzyl Alcohol Metabolite) + H+ | cytosol | - | 1116125.3.2121_56.peg | -
M1 Glucuronide beta-glucuronidase | M1 Glucuronide + H2O → D-glucuronate + Gemfibrozil M1 (4-Ring Hydroxylated Metabolite) + H+ | cytosol | - | 1116125.3.2121_56.peg | -
glucuronide-thiomethyl-acetaminophen conjugate beta-glucuronidase | glucuronide-thiomethyl-acetaminophen conjugate + H2O → D-glucuronate + thiomethyl-conjugate-acetaminophen | cytosol | - | 1116125.3.2121_56.peg | -
H+/K+ Gastric/Non-Gastric P-ATPase And ABC ATPase, periplasmatic | ATP [cytosol] + H2O [cytosol] + potassium [periplasm] → ADP [cytosol] + H+ [periplasm] + potassium [cytosol] + phosphate [cytosol] | several | 3.6.3.10, 3.6.3.12 | - | -
Hesperetin 3 7-Diglucuronide beta-glucuronidase | H2O + Hesperetin 3,7-Diglucuronide → D-glucuronate + Hesperetin 7-O-Glucuronide (Aglycone Of Hesperidin) | cytosol | - | 1116125.3.2121_56.peg | -
Hesperetin 7-O-Glucuronide (Aglycone Of Hesperidin) beta-glucuronidase | H2O + Hesperetin 7-O-Glucuronide (Aglycone Of Hesperidin) → D-glucuronate + Hesperetin | cytosol | - | 1116125.3.2121_56.peg | -
Hesperetin 3 7-Diglucuronide beta-glucuronidase | H2O + Hesperetin 3,7-Diglucuronide → D-glucuronate + Hesperetin 3-O-Glucuronide (Aglycone Of Hesperidin) | cytosol | - | 1116125.3.2121_56.peg | -
Hesperetin 3-O-Glucuronide (Aglycone Of Hesperidin) beta-glucuronidase | H2O + Hesperetin 3-O-Glucuronide (Aglycone Of Hesperidin) → D-glucuronate + Hesperetin | cytosol | - | 1116125.3.2121_56.peg | -
Hesperetin 3-O-Glucuronide 7-Sulfate beta-glucuronidase | H2O + Hesperetin 3-O-Glucuronide 7-Sulfate → D-glucuronate + H+ + Hesperetin 7-O-Sulfate | cytosol | - | 1116125.3.2121_56.peg | -
Hesperetin 7-O-Glucuronide 3-Sulfate beta-glucuronidase | H2O + Hesperetin 7-O-Glucuronide 3-Sulfate → D-glucuronate + H+ + Hesperetin 3-O-Sulfate | cytosol | - | 1116125.3.2121_56.peg | -
ibuprofen acyl glucuronide beta-glucuronidase | H2O + ibuprofen acyl glucuronide → D-glucuronate + H+ + ibuprofen-S | cytosol | - | 1116125.3.2121_56.peg | -
Indomethacin Glucuronide beta-glucuronidase | H2O + Indomethacin Glucuronide → D-glucuronate + H+ + Indomethacin | cytosol | - | 1116125.3.2121_56.peg | -
Indanyl Glucuronide M1 beta-glucuronidase | H2O + Indanyl Glucuronide M1 → D-glucuronate + H+ + Indinavir | cytosol | - | 1116125.3.2121_56.peg | -
5-aminosalicylic acid acetylation | Acetyl-CoA + Isoniazid ⇌ N-Acetylisoniazid + CoA | cytosol | - | 1116125.3.1950_48.peg | -
Isosorbide 5-Mononitrate 2-Beta-D-Glucuronide beta-glucuronidase | H2O + Isosorbide 5-Mononitrate 2-Beta-D-Glucuronide → D-glucuronate + Isosorbide 5-Mononitrate | cytosol | - | 1116125.3.2121_56.peg | -
Ketoprofen Glucuronide beta-glucuronidase | H2O + Ketoprofen Glucuronide → D-glucuronate + H+ + Ketoprofen (2-(3-Benzoylphenyl)Propionic Acid) | cytosol | - | 1116125.3.2121_56.peg | -
Losartan-N1-glucuronide beta-glucuronidase | H2O + Losartan-N1-glucuronide → D-glucuronate + H+ + Losartan | cytosol | - | 1116125.3.2121_56.peg | -
Losartan-M4 (glucuronide derivative) beta-glucuronidase | H2O + Losartan-M4 (glucuronide derivative) → D-glucuronate + H+ + Losartan-E3174/ losartan-M6 | cytosol | - | 1116125.3.2121_56.peg | -
Losartan-N2-glucuronide / Losartan-M7 beta-glucuronidase | H2O + Losartan-N2-glucuronide / Losartan-M7 → D-glucuronate + H+ + Losartan | cytosol | - | 1116125.3.2121_56.peg | -
Midazolam-glucuronide beta-glucuronidase | H2O + Midazolam-Glucuronide → D-glucuronate + H+ + Midazolam | cytosol | - | 1116125.3.2121_56.peg | -
Midazolam Glucuronide beta-glucuronidase | H2O + Midazolam Glucuronide → D-glucuronate + Midazolam | cytosol | - | 1116125.3.2121_56.peg | -
Misonidazole Glucuronide beta-glucuronidase | H2O + Misonidazole Glucuronide → D-glucuronate + Misonidazole | cytosol | - | 1116125.3.2121_56.peg | -
Morphine 3-Glucuronide beta-glucuronidase | H2O + Morphine 3-Glucuronide → D-glucuronate + H+ + Morphine | cytosol | - | 1116125.3.2121_56.peg | -
Morphine 6-Glucuronide beta-glucuronidase | H2O + Morphine 6-Glucuronide → D-glucuronate + H+ + Morphine | cytosol | - | 1116125.3.2121_56.peg | -
Metronidazole Beta-D-Glucuronide beta-glucuronidase | H2O + Metronidazole Beta-D-Glucuronide → D-glucuronate + Metronidazole | cytosol | - | 1116125.3.2121_56.peg | -
Nisoldipine (M5) Glucuronide beta-glucuronidase | H2O + Nisoldipine (M5) Glucuronide → D-glucuronate + H+ + Nisoldipine (M5) | cytosol | - | 1116125.3.2121_56.peg | -
Norverapamil Glucuronide beta-glucuronidase | H2O + H+ + Norverapamil Glucuronide → D-glucuronate + Norverapamil | cytosol | - | 1116125.3.2121_56.peg | -
beta-glucuronidase reaction product export Norverapamil, periplasmatic | Norverapamil [cytosol] → Norverapamil [periplasm] | several | - | - | -
Nitrazepam Microbiota nitroreduction, periplasmatic | 3 H+ [periplasm] + 3 NADPH [cytosol] + Nitrazepam, Benzalin, Neozepam [periplasm] ⇌ 7-Amino Nitrozepam [periplasm] + 2 H2O [periplasm] + 3 NADP+ [cytosol] | several | - | - | -
N-Hydroxylated Phenacetin Glucuronide beta-glucuronidase | N-Hydroxylated Phenacetin Glucuronide + H2O → N-Hydroxylated Phenacetin + D-glucuronate | cytosol | - | 1116125.3.2121_56.peg | -
O-Desmethylepigalantamine Glucuronide beta-glucuronidase | H2O + O-Desmethylepigalantamine Glucuronide → D-glucuronate + O-Desmethylepigalantamine | cytosol | - | 1116125.3.2121_56.peg | -
O-Desmethylgalantamine Glucuronide beta-glucuronidase | H2O + O-Desmethylgalantamine Glucuronide → D-glucuronate + O-Desmethylgalantamine | cytosol | - | 1116125.3.2121_56.peg | -
Etravarine Monohydroxylated Glucuronide (M7) beta-glucuronidase | H2O + Etravarine Monohydroxylated Glucuronide (M7) → D-glucuronate + H+ + Etravarine Monohydroxylated (M1, M2, M3) | cytosol | - | 1116125.3.2121_56.peg | -
Phenobarbital O-Glucuronide beta-glucuronidase | H2O + Phenobarbital O-Glucuronide → D-glucuronate + P-Hydroxyphenobarbital | cytosol | - | 1116125.3.2121_56.peg | -
3-(3-Hydroxyphenyl)Propionate Glucuronide beta-glucuronidase | H2O + 3-(3-Hydroxyphenyl)Propionate Glucuronide → D-glucuronate + p-hydroxyphenylpropionic acid | cytosol | - | 1116125.3.2121_56.peg | -
Phenacetin Glucuronide beta-glucuronidase | H2O + Phenacetin Glucuronide → N-Hydroxylated Phenacetin + D-glucuronate | cytosol | - | 1116125.3.2121_56.peg | -
Probenecid Acyl Beta-D-Glucuronide beta-glucuronidase | H2O + Probenecid Acyl Beta-D-Glucuronide → D-glucuronate + H+ + Probenecid | cytosol | - | 1116125.3.2121_56.peg | -
Prontosil Glucuronide beta-glucuronidase | H2O + Prontosil Glucuronide → D-glucuronate + Prontosil | cytosol | - | 1116125.3.2121_56.peg | -
Propranolol Glucuronide beta-glucuronidase | H2O + Propranolol Glucuronide → D-glucuronate + Propranolol | cytosol | - | 1116125.3.2121_56.peg | -
Paroxetine Mii Glucuronide beta-glucuronidase | H2O + Paroxetine Mii Glucuronide → D-glucuronate + H+ + Paroxetine Mii | cytosol | - | 1116125.3.2121_56.peg | -
Paroxetine Mi Glucuronide beta-glucuronidase | H2O + Paroxetine Mi Glucuronide → D-glucuronate + H+ + Paroxetine Mi | cytosol | - | 1116125.3.2121_56.peg | -
pitavastatin-glucuronide beta-glucuronidase | 2 H2O + pitavastatin-glucuronide → 2 D-glucuronate + 2 H+ + pitavastatin | cytosol | - | 1116125.3.2121_56.peg | -
pravastatin glucuronide beta-glucuronidase | H2O + pravastatin glucuronide → D-glucuronate + pravastatin | cytosol | - | 1116125.3.2121_56.peg | -
Lactam N-Glucuronide Of R406 beta-glucuronidase | H2O + Lactam N-Glucuronide Of R406 → D-glucuronate + H+ + R406 | cytosol | - | 1116125.3.2121_56.peg | -
Glucuronide R529 beta-glucuronidase | H2O + Glucuronide R529 → D-glucuronate + H+ + R529 | cytosol | - | 1116125.3.2121_56.peg | -
Regorafenib-glucuronide beta-glucuronidase | H2O + regorafenib-N-ß-glucuronide → D-glucuronate + H+ + Regorafenib | cytosol | - | 1116125.3.2121_56.peg | -
Repaglinide Acyl-Beta-D-Glucuronide beta-glucuronidase | H2O + Repaglinide Acyl-Beta-D-Glucuronide → D-glucuronate + H+ + Repaglinide | cytosol | - | 1116125.3.2121_56.peg | -
SKF 104557 Carbamyl Glucuronide beta-glucuronidase | H2O + SKF 104557 Carbamyl Glucuronide → CO2 + D-glucuronate + H+ + SKF 104557 (N-Despropyl Ropinirole) | cytosol | - | 1116125.3.2121_56.peg | -
SKF 96990 Glucuronide beta-glucuronidase | H2O + SKF 96990 Glucuronide → D-glucuronate + SKF 96990 | cytosol | - | 1116125.3.2121_56.peg | -
SKF 89124 Glucuronide beta-glucuronidase | H2O + SKF 89124 Glucuronide → D-glucuronate + Hydroxy Ropinirole | cytosol | - | 1116125.3.2121_56.peg | -
rosuvastatin-glucuronide beta-glucuronidase | 2 H2O + rosuvastatin-glucuronide → 2 D-glucuronate + 2 H+ + rosuvastatin | cytosol | - | 1116125.3.2121_56.peg | -
R-6-Hydroxywarfarin Glucuronate beta-glucuronidase | R-6-Hydroxywarfarin Glucuronate + H2O → R-6-Hydroxywarfarin + D-glucuronate + 2 H+ | cytosol | - | 1116125.3.2121_56.peg | -
R-7-Hydroxy Warfarin Glucuronate beta-glucuronidase | R-7-Hydroxy Warfarin Glucuronate + H2O → R-7-Hydroxywarfarin + D-glucuronate + 2 H+ | cytosol | - | 1116125.3.2121_56.peg | -
R-8-Hydroxywarfarin Glucuronate beta-glucuronidase | R-8-Hydroxywarfarin Glucuronate + H2O → R-8-Hydroxywarfarin + D-glucuronate + 2 H+ | cytosol | - | 1116125.3.2121_56.peg | -
SCH 488128 beta-glucuronidase | H2O + SCH 488128 → Ezetimibe + D-glucuronate | cytosol | - | 1116125.3.2121_56.peg | -
SCH 57871 Glucuronide beta-glucuronidase | H2O + SCH 57871 Glucuronide → D-glucuronate + SCH 57871 | cytosol | - | 1116125.3.2121_56.peg | -
Selenate reductase (2-demethylmenaquinone), periplasmatic | 2-Demethylmenaquinol 8 [cytosol] + selenate [periplasm] → 2-Demethylmenaquinone 8 [cytosol] + H2O [periplasm] + selenite [periplasm] | several | - | - | -
Selenate reductase (Menaquinol), periplasmatic | Menaquinol 8 [cytosol] + selenate [periplasm] → H2O [periplasm] + Menaquinone 8 [cytosol] + selenite [periplasm] | several | - | - | -
Nw 1689 Acyl Glucuronide beta-glucuronidase | H2O + Nw 1689 Acyl Glucuronide → D-glucuronate + H+ + Nw 1689 (N-Dealkylated Safinamide) | cytosol | - | 1116125.3.2121_56.peg | -
Sulfathiazole Glucuronide beta-glucuronidase | H2O + Sulfathiazole Glucuronide → D-glucuronate + Sulfathiazole | cytosol | - | 1116125.3.2121_56.peg | -
simvastatin-acyl-glucuronide beta-glucuronidase | H2O + simvastatin-acyl-glucuronide → D-glucuronate + H+ + simvastatin dihydroxy acid form | cytosol | - | 1116125.3.2121_56.peg | -
2-Sulfamoylacetylphenol Glucuronide beta-glucuronidase | H2O + 2-Sulfamoylacetylphenol Glucuronide → D-glucuronate + H+ + 2-Sulfamoylacetylphenol | cytosol | - | 1116125.3.2121_56.peg | -
SN38 glucuronide beta-glucuronidase | H2O + SN38 glucuronide → D-glucuronate + H+ + SN-38 | cytosol | - | 1116125.3.2121_56.peg | -
Sulfinpyrazone Glucuronide beta-glucuronidase | H2O + Sulfinpyrazone Glucuronide → D-glucuronate + Sulfinpyrazone | cytosol | - | 1116125.3.2121_56.peg | -
Sulfinpyrazone Sulfone Glucuronide beta-glucuronidase | H2O + Sulfinpyrazone Sulfone Glucuronide → D-glucuronate + Sulfinpyrazone Sulfone | cytosol | - | 1116125.3.2121_56.peg | -
Sitagliptin M3 (Ether Glucuronide Conjugate Of A Hydroxylated Derivative) beta-glucuronidase | H2O + Sitagliptin M3 (Ether Glucuronide Conjugate Of A Hydroxylated Derivative) → D-glucuronate + Sitagliptin | cytosol | - | 1116125.3.2121_56.peg | -
Sitagliptin M4 (N-Carbomyl Glucuronide Conjugate) beta-glucuronidase | H2O + H+ + Sitagliptin M4 (N-Carbomyl Glucuronide Conjugate) → CO2 + D-glucuronate + Sitagliptin | cytosol | - | 1116125.3.2121_56.peg | -
S-4-Hydroxywarfarin Glucuronate beta-glucuronidase | S-4-Hydroxywarfarin Glucuronate + H2O → S-4-Hydroxywarfarin + D-glucuronate + 2 H+ | cytosol | - | 1116125.3.2121_56.peg | -
S-6-Hydroxywarfarin Glucuronate beta-glucuronidase | S-6-Hydroxywarfarin Glucuronate + H2O → S-6-Hydroxywarfarin + D-glucuronate + 2 H+ | cytosol | - | 1116125.3.2121_56.peg | -
N-(2-Methyl-3-Chlorophenyl)-Anthranilic Acid beta-glucuronidase | H2O + N-(2-Methyl-3-Chlorophenyl)-Anthranilic Acid → D-glucuronate + H+ + Tolfenamic Acid | cytosol | - | 1116125.3.2121_56.peg | -
Troglitazone Glucuronide beta-glucuronidase | H2O + Troglitazone Glucuronide → D-glucuronate + Troglitazone | cytosol | - | 1116125.3.2121_56.peg | -
NAD(P) transhydrogenase, periplasmatic | 2 H+ [periplasm] + NADH [cytosol] + NADP+ [cytosol] → 2 H+ [cytosol] + NAD+ [cytosol] + NADPH [cytosol] | several | 1.6.1.1 | - | -
N-(2-Hydroxymethyl-3-Chlorophenyl)-Anthranilic Acid beta-glucuronidase | H2O + N-(2-Hydroxymethyl-3-Chlorophenyl)-Anthranilic Acid → D-glucuronate + H+ + Tolfenamic Acid 2 | cytosol | - | 1116125.3.2121_56.peg | -
N-(2-Hydroxymethyl-3-Chloro-4-Hydroxyphenyl)-Anthranilic Acid beta-glucuronidase | H2O + N-(2-Hydroxymethyl-3-Chloro-4-Hydroxyphenyl)-Anthranilic Acid → D-glucuronate + H+ + Tolfenamic Acid 2A | cytosol | - | 1116125.3.2121_56.peg | -
N-(2-Formyl-3-Chlorophenyl) Anthranilic Acid beta-glucuronidase | H2O + N-(2-Formyl-3-Chlorophenyl) Anthranilic Acid → D-glucuronate + H+ + Tolfenamic Acid 3 | cytosol | - | 1116125.3.2121_56.peg | -
Tolfenamic Acid M4A beta-glucuronidase | H2O + Tolfenamic Acid M4A → D-glucuronate + H+ + Tolfenamic Acid 1A | cytosol | - | 1116125.3.2121_56.peg | -
N-(2-Methyl-3- Chloro-4-Hydroxyphenyl)-Anthranilic Acid beta-glucuronidase | H2O + N-(2-Methyl-3- Chloro-4-Hydroxyphenyl)-Anthranilic Acid → D-glucuronate + H+ + Tolfenamic Acid 1A | cytosol | - | 1116125.3.2121_56.peg | -
Tolfenamic Acid M5A beta-glucuronidase | H2O + Tolfenamic Acid M5A → D-glucuronate + Tolfenamic Acid 1B | cytosol | - | 1116125.3.2121_56.peg | -
Tolfenamic Acid M5B beta-glucuronidase | H2O + Tolfenamic Acid M5B → D-glucuronate + N-(2-Methyl-3-Chloro-5-Hydroxyphenyl)-Anthranilic Acid | cytosol | - | 1116125.3.2121_56.peg | -
N-(2-Methyl-3-Chloro-5-Hydroxyphenyl)-Anthranilic Acid beta-glucuronidase | H2O + N-(2-Methyl-3-Chloro-5-Hydroxyphenyl)-Anthranilic Acid → D-glucuronate + H+ + Tolfenamic Acid 1B | cytosol | - | 1116125.3.2121_56.peg | -
N-(2-Carboxy-3-Chlorophenyl)-Anthranilic Acid beta-glucuronidase | H2O + N-(2-Carboxy-3-Chlorophenyl)-Anthranilic Acid → D-glucuronate + H+ + Tolfenamic Acid 4 | cytosol | - | 1116125.3.2121_56.peg | -
N-(2-Methyl-3-Chloro-4-Metoxyphenyl)-Anthranilic Acid beta-glucuronidase | H2O + N-(2-Methyl-3-Chloro-4-Metoxyphenyl)-Anthranilic Acid → D-glucuronate + H+ + Tolfenamic Acid 1X | cytosol | - | 1116125.3.2121_56.peg | -
Telmisartan Glucuronide beta-glucuronidase | H2O + Telmisartan Glucuronide → D-glucuronate + H+ + Telmisartan | cytosol | - | 1116125.3.2121_56.peg | -
Tolcapone N-Acetyl Amino Glucuronide beta-glucuronidase | H2O + Tolcapone N-Acetyl Amino Glucuronide → D-glucuronate + Tolcapone N-Acetyl Amino Metabolite | cytosol | - | 1116125.3.2121_56.peg | -
Tolcapone Amine Glucuronide beta-glucuronidase | H2O + Tolcapone Amine Glucuronide → D-glucuronate + Tolcapone Amine Derivative | cytosol | - | 1116125.3.2121_56.peg | -
Tolcapone 3-Beta-D-Glucuronide beta-glucuronidase | H2O + Tolcapone 3-Beta-D-Glucuronide → D-glucuronate + Tolcapone | cytosol | - | 1116125.3.2121_56.peg | -
Tempol 1-O-Glucuronide And 4-O-Glucoside beta-glucuronidase | H2O + Tempol 1-O-Glucuronide And 4-O-Glucoside → D-glucuronate + H+ + Tempol 4-O-Glucoside | cytosol | - | 1116125.3.2121_56.peg | -
Tempol 4-O-Glucuronide beta-glucuronidase | H2O + Tempol 4-O-Glucuronide → D-glucuronate + H+ + Tempol Hydroxylamine | cytosol | - | 1116125.3.2121_56.peg | -
thiomethyl-sulphoxide-acetaminophen-glucuronide beta-glucuronidase | H2O + thiomethyl-sulphoxide-acetaminophen-glucuronide → D-glucuronate + thiomethyl-sulphoxide-conjugate-acetaminophen | cytosol | - | 1116125.3.2121_56.peg | -
Eltrombopag M3 (Glucuronide Conjugate) beta-glucuronidase | 2 S-Adenosyl-L-homocysteine + Eltrombopag M3 (Glucuronide Conjugate) + 4 H+ + 2 NADH → 2 S-Adenosyl-L-methionine + D-glucuronate + 2 NAD+ + Sb-611855 (Intermediate Of M3) | cytosol | - | 1116125.3.2121_56.peg | -
glucuronide-conjugate of 3-methoxy-acetaminophen beta-glucuronidase | S-Adenosyl-L-methionine + glucuronide-conjugate of 3-methoxy-acetaminophen + H2O → 3-methoxy-acetaminophen + S-Adenosyl-L-homocysteine + D-glucuronate + H+ | cytosol | - | 1116125.3.2121_56.peg | -